Pathway: Carbon metabolism - Blastochloris tepida
KEGG pathway blag01200
Organism: Blastochloris tepida (Prokaryotes > Bacteria > Alphaproteobacteria > Blastochloris)
Projected from a reference pathway through KEGG orthologs, so not all of it need apply to this organism.
Class: Pathway map

## Reductive pentose phosphate cycle (Calvin cycle) (module M00165, complete in this genome)
Step 1: CO2 + D-Ribulose 1,5-bisphosphate => 3-Phospho-D-glycerate. D-Ribulose 1,5-bisphosphate + CO2 + H2O <=> 2 3-Phospho-D-glycerate (R00024, EC 4.1.1.39). Catalysed by ribulose-bisphosphate carboxylase large chain: cbbL (BLTE_02230), BLTE_21310; ribulose-bisphosphate carboxylase small chain: cbbS (BLTE_02220).
Step 2: 3-Phospho-D-glycerate <=> 3-Phospho-D-glyceroyl phosphate. ATP + 3-Phospho-D-glycerate <=> ADP + 3-Phospho-D-glyceroyl phosphate (R01512, EC 2.7.2.3). Catalysed by phosphoglycerate kinase: pgk (BLTE_34910).
Step 3: 3-Phospho-D-glyceroyl phosphate <=> D-Glyceraldehyde 3-phosphate. D-Glyceraldehyde 3-phosphate + Orthophosphate + NAD+ <=> 3-Phospho-D-glyceroyl phosphate + NADH + H+ (R01061, EC 1.2.1.12). Catalysed by glyceraldehyde 3-phosphate dehydrogenase (phosphorylating): gapA (BLTE_34930).
Step 4: D-Glyceraldehyde 3-phosphate <=> Glycerone phosphate (R01015, EC 5.3.1.1). Catalysed by triosephosphate isomerase (TIM): tpiA (BLTE_23060).
Step 5: D-Glyceraldehyde 3-phosphate + Glycerone phosphate <=> D-Fructose 1,6-bisphosphate. D-Fructose 1,6-bisphosphate <=> Glycerone phosphate + D-Glyceraldehyde 3-phosphate (R01068, EC 4.1.2.13). Catalysed by fructose-bisphosphate aldolase, class II: cbbA (BLTE_02170).
Step 6: D-Fructose 1,6-bisphosphate => D-Fructose 6-phosphate. D-Fructose 1,6-bisphosphate + H2O <=> D-Fructose 6-phosphate + Orthophosphate (R00762, EC 3.1.3.11). Catalysed by fructose-1,6-bisphosphatase I: fbp (BLTE_02200); fructose-1,6-bisphosphatase II / sedoheptulose-1,7-bisphosphatase: BLTE_19370.
Step 7: D-Fructose 6-phosphate + D-Glyceraldehyde 3-phosphate <=> D-Erythrose 4-phosphate + D-Xylulose 5-phosphate (R01067, EC 2.2.1.1). Catalysed by transketolase: BLTE_00380, tktA (BLTE_02180).
Step 8: D-Erythrose 4-phosphate + Glycerone phosphate => Sedoheptulose 1,7-bisphosphate. Sedoheptulose 1,7-bisphosphate <=> Glycerone phosphate + D-Erythrose 4-phosphate (R01829, EC 4.1.2.13). Catalysed by fructose-bisphosphate aldolase, class II: cbbA.
Step 9: From the product of step 7: D-Erythrose 4-phosphate + D-Fructose 6-phosphate <=> Sedoheptulose 7-phosphate + D-Glyceraldehyde 3-phosphate. Sedoheptulose 7-phosphate + D-Glyceraldehyde 3-phosphate <=> D-Erythrose 4-phosphate + D-Fructose 6-phosphate (R08575, EC 2.2.1.2). Catalysed by transaldolase: BLTE_28090.
Step 10: From the product of step 8: Sedoheptulose 1,7-bisphosphate => Sedoheptulose 7-phosphate. Sedoheptulose 1,7-bisphosphate + H2O <=> Sedoheptulose 7-phosphate + Orthophosphate (R01845, EC 3.1.3.11, 3.1.3.37). Catalysed by fructose-1,6-bisphosphatase II / sedoheptulose-1,7-bisphosphatase: BLTE_19370.
Step 11: Sedoheptulose 7-phosphate + D-Glyceraldehyde 3-phosphate <=> D-Ribose 5-phosphate + D-Xylulose 5-phosphate (R01641, EC 2.2.1.1). Catalysed by transketolase: BLTE_00380, tktA.
Step 12: D-Ribose 5-phosphate <=> D-Ribulose 5-phosphate (R01056, EC 5.3.1.6). Catalysed by ribose 5-phosphate isomerase A: rpiA (BLTE_10960).
Step 13: From the product of step 11: D-Xylulose 5-phosphate <=> D-Ribulose 5-phosphate. D-Ribulose 5-phosphate <=> D-Xylulose 5-phosphate (R01529, EC 5.1.3.1). Catalysed by ribulose-phosphate 3-epimerase: rpe (BLTE_02160).
Step 14: D-Ribulose 5-phosphate => D-Ribulose 1,5-bisphosphate. ATP + D-Ribulose 5-phosphate <=> ADP + D-Ribulose 1,5-bisphosphate (R01523, EC 2.7.1.19). Catalysed by phosphoribulokinase: cbbP (BLTE_02190).

## Glycolysis (Embden-Meyerhof pathway), glucose => pyruvate (module M00001, complete in this genome)
Step 1: alpha-D-Glucose => alpha-D-Glucose 6-phosphate. ATP + alpha-D-Glucose <=> ADP + alpha-D-Glucose 6-phosphate (R01786, EC 2.7.1.2). Catalysed by glucokinase: glk (BLTE_01930).
Step 2: alpha-D-Glucose 6-phosphate <=> D-Fructose 6-phosphate (R13199, EC 5.3.1.9). Catalysed by glucose-6-phosphate isomerase: BLTE_25160.
Step 3: D-Fructose 6-phosphate => D-Fructose 1,6-bisphosphate. ATP + D-Fructose 6-phosphate <=> ADP + D-Fructose 1,6-bisphosphate (R00756, EC 2.7.1.11). Catalysed by 6-phosphofructokinase 2: BLTE_00930.
Step 4: D-Fructose 1,6-bisphosphate <=> Glycerone phosphate + D-Glyceraldehyde 3-phosphate. Reaction R01068 (cbbA), as in step 5 of module M00165.
Step 5: Glycerone phosphate <=> D-Glyceraldehyde 3-phosphate. Reaction R01015 (tpiA), as in step 4 of module M00165.
Step 6: D-Glyceraldehyde 3-phosphate <=> 3-Phospho-D-glyceroyl phosphate. Reaction R01061 (gapA), as in step 3 of module M00165.
Step 7: 3-Phospho-D-glyceroyl phosphate <=> 3-Phospho-D-glycerate. Reaction R01512 (pgk), as in step 2 of module M00165.
Step 8: 3-Phospho-D-glycerate <=> 2-Phospho-D-glycerate. 2-Phospho-D-glycerate <=> 3-Phospho-D-glycerate (R01518, EC 5.4.2.11). Catalysed by 2,3-bisphosphoglycerate-dependent phosphoglycerate mutase: gpmA (BLTE_29180).
Step 9: 2-Phospho-D-glycerate <=> Phosphoenolpyruvate. 2-Phospho-D-glycerate <=> Phosphoenolpyruvate + H2O (R00658, EC 4.2.1.11). Catalysed by enolase 1/2/3: eno (BLTE_18820).
Step 10: Phosphoenolpyruvate => Pyruvate. ATP + Pyruvate <=> ADP + Phosphoenolpyruvate (R00200, EC 2.7.1.40). Catalysed by pyruvate kinase: pykA (BLTE_04570).

## Citrate cycle (TCA cycle, Krebs cycle) (module M00009, complete in this genome)
Step 1: Acetyl-CoA + Oxaloacetate <=> Citrate. Citrate + CoA <=> Acetyl-CoA + H2O + Oxaloacetate (R00351, EC 2.3.3.1). Catalysed by citrate synthase: BLTE_16050.
Step 2: Citrate => Isocitrate. Citrate <=> cis-Aconitate + H2O (R01325, EC 4.2.1.3). Catalysed by aconitate hydratase 2 / 2-methylisocitrate dehydratase: acnB (BLTE_14870); aconitate hydratase A / 2-methylisocitrate dehydratase: acnA (BLTE_33560). Then: Isocitrate <=> cis-Aconitate + H2O (R01900, EC 4.2.1.3). Catalysed by aconitate hydratase 2 / 2-methylisocitrate dehydratase: acnB; aconitate hydratase A / 2-methylisocitrate dehydratase: acnA. Alternatively: Citrate <=> Isocitrate (R01324, EC 4.2.1.3). Catalysed by aconitate hydratase 2 / 2-methylisocitrate dehydratase: acnB; aconitate hydratase A / 2-methylisocitrate dehydratase: acnA.
Step 3: Isocitrate => 2-Oxoglutarate. Isocitrate + NADP+ <=> Oxalosuccinate + NADPH + H+ (R01899, EC 1.1.1.42). Catalysed by isocitrate dehydrogenase: icd (BLTE_14880). Then: Oxalosuccinate <=> 2-Oxoglutarate + CO2 (R00268, EC 1.1.1.42). Catalysed by isocitrate dehydrogenase: icd. Alternatively: Isocitrate + NADP+ <=> 2-Oxoglutarate + CO2 + NADPH + H+ (R00267, EC 1.1.1.42). Catalysed by isocitrate dehydrogenase: icd.
Step 4: 2-Oxoglutarate + Enzyme N6-(lipoyl)lysine => [Dihydrolipoyllysine-residue succinyltransferase] S-succinyldihydrolipoyllysine. 2-Oxoglutarate + Thiamin diphosphate <=> 3-Carboxy-1-hydroxypropyl-ThPP + CO2 (R00621, EC 1.2.4.2). Catalysed by 2-oxoglutarate dehydrogenase E1 component: sucA (BLTE_31040). Then: 3-Carboxy-1-hydroxypropyl-ThPP + Enzyme N6-(lipoyl)lysine <=> [Dihydrolipoyllysine-residue succinyltransferase] S-succinyldihydrolipoyllysine + Thiamin diphosphate (R03316, EC 1.2.4.2). Catalysed by 2-oxoglutarate dehydrogenase E1 component: sucA. Alternatively: 2-Oxoglutarate + Enzyme N6-(lipoyl)lysine <=> [Dihydrolipoyllysine-residue succinyltransferase] S-succinyldihydrolipoyllysine + CO2 (R01700, EC 1.2.4.2). Catalysed by 2-oxoglutarate dehydrogenase E1 component: sucA.
Step 5: [Dihydrolipoyllysine-residue succinyltransferase] S-succinyldihydrolipoyllysine => Succinyl-CoA + Enzyme N6-(dihydrolipoyl)lysine. Succinyl-CoA + Enzyme N6-(dihydrolipoyl)lysine <=> CoA + [Dihydrolipoyllysine-residue succinyltransferase] S-succinyldihydrolipoyllysine (R02570, EC 2.3.1.61). Catalysed by 2-oxoglutarate dehydrogenase E2 component (dihydrolipoamide succinyltransferase): sucB (BLTE_31030).
Step 6: Enzyme N6-(dihydrolipoyl)lysine => Enzyme N6-(lipoyl)lysine. Enzyme N6-(dihydrolipoyl)lysine + NAD+ <=> Enzyme N6-(lipoyl)lysine + NADH + H+ (R07618, EC 1.8.1.4). Catalysed by dihydrolipoyl dehydrogenase: BLTE_18680, lpdA (BLTE_31010).
* Alternative to steps 4-5: 2-Oxoglutarate <=> Succinyl-CoA. 2 Reduced ferredoxin + Succinyl-CoA + CO2 + 2 H+ <=> 2 Oxidized ferredoxin + 2-Oxoglutarate + CoA (R01197, EC 1.2.7.11, 1.2.7.3). Catalysed by 2-oxoglutarate/2-oxoacid ferredoxin oxidoreductase subunit alpha: BLTE_03270, BLTE_14960; 2-oxoglutarate/2-oxoacid ferredoxin oxidoreductase subunit beta: korB (BLTE_03260), BLTE_14950; 2-oxoglutarate ferredoxin oxidoreductase subunit delta: BLTE_14970; 2-oxoglutarate ferredoxin oxidoreductase subunit gamma: korC (BLTE_03250), BLTE_14940.
Step 7: Succinyl-CoA <=> Succinate. ATP + Succinate + CoA <=> ADP + Orthophosphate + Succinyl-CoA (R00405, EC 6.2.1.5). Catalysed by succinyl-CoA synthetase alpha subunit: sucD (BLTE_31050); succinyl-CoA synthetase beta subunit: sucC (BLTE_31070). Alternatively: Succinyl-CoA + Acetate <=> Acetyl-CoA + Succinate (R10343, EC 2.8.3.18). Catalysed by succinyl-CoA:acetate CoA-transferase: BLTE_04470.
Step 8: Succinate <=> Fumarate. Quinone + Succinate <=> Hydroquinone + Fumarate (R02164, EC 1.3.5.1). Catalysed by succinate dehydrogenase flavoprotein subunit: sdhA (BLTE_30970); succinate dehydrogenase iron-sulfur subunit: sdhB (BLTE_30980); succinate dehydrogenase cytochrome b subunit: sdhC (BLTE_30950); succinate dehydrogenase membrane anchor subunit: BLTE_30960; succinate dehydrogenase flavoprotein subunit: frdA (BLTE_25010); succinate dehydrogenase iron-sulfur subunit: BLTE_25000; succinate dehydrogenase subunit C: BLTE_24990; succinate dehydrogenase subunit D: BLTE_24980.
Step 9: Fumarate <=> (S)-Malate. (S)-Malate <=> Fumarate + H2O (R01082, EC 4.2.1.2). Catalysed by fumarate hydratase, class II: fumC (BLTE_00630).
Step 10: (S)-Malate <=> Oxaloacetate. (S)-Malate + NAD+ <=> Oxaloacetate + NADH + H+ (R00342, EC 1.1.1.37). Catalysed by malate dehydrogenase: mdh (BLTE_31080).

## Glycine cleavage system (module M00621, complete in this genome)
Step 1: Glycine + Lipoylprotein <=> [Protein]-S8-aminomethyldihydrolipoyllysine + CO2 (R03425, EC 1.4.4.2). Catalysed by glycine cleavage system P protein (glycine dehydrogenase) subunit 1: gcvPA (BLTE_01710); glycine cleavage system P protein (glycine dehydrogenase) subunit 2: gcvPB (BLTE_01720).
Step 2: [Protein]-S8-aminomethyldihydrolipoyllysine + Tetrahydrofolate <=> Dihydrolipoylprotein + 5,10-Methylenetetrahydrofolate + Ammonia (R04125, EC 2.1.2.10). Catalysed by glycine cleavage system T protein (aminomethyltransferase): BLTE_01690.
Step 3: Dihydrolipoylprotein => Lipoylprotein. Dihydrolipoylprotein + NAD+ <=> Lipoylprotein + NADH + H+ (R03815, EC 1.8.1.4). Catalysed by dihydrolipoyl dehydrogenase: BLTE_18680, lpdA.
Step 4: From the substrate of step 2: Glycine + Tetrahydrofolate => Ammonia + 5,10-Methylenetetrahydrofolate. Glycine + Tetrahydrofolate + NAD+ <=> 5,10-Methylenetetrahydrofolate + Ammonia + CO2 + NADH + H+ (R01221, EC 1.4.1.27). Catalysed by glycine cleavage system P protein (glycine dehydrogenase) subunit 1: gcvPA; glycine cleavage system P protein (glycine dehydrogenase) subunit 2: gcvPB; dihydrolipoyl dehydrogenase: BLTE_18680, lpdA; glycine cleavage system T protein (aminomethyltransferase): BLTE_01690; glycine cleavage system H protein: gcvH (BLTE_01700).

## Serine biosynthesis, glycerate-3P => serine (module M00020, complete in this genome)
Step 1: 3-Phospho-D-glycerate => 3-Phosphonooxypyruvate. 3-Phospho-D-glycerate + NAD+ <=> 3-Phosphonooxypyruvate + NADH + H+ (R01513, EC 1.1.1.95). Catalysed by D-3-phosphoglycerate dehydrogenase / 2-oxoglutarate reductase: serA (BLTE_35790).
Step 2: 3-Phosphonooxypyruvate => O-Phospho-L-serine. O-Phospho-L-serine + 2-Oxoglutarate <=> 3-Phosphonooxypyruvate + L-Glutamate (R04173, EC 2.6.1.52). Catalysed by phosphoserine aminotransferase: serC (BLTE_35780).
Step 3: O-Phospho-L-serine => L-Serine. O-Phospho-L-serine + H2O <=> L-Serine + Orthophosphate (R00582, EC 3.1.3.3). Catalysed by phosphoserine phosphatase: serB (BLTE_00710).

## Propanoyl-CoA metabolism, propanoyl-CoA => succinyl-CoA (module M00741, complete in this genome)
Step 1: Propanoyl-CoA => (S)-Methylmalonyl-CoA. ATP + Propanoyl-CoA + HCO3- <=> ADP + Orthophosphate + (S)-Methylmalonyl-CoA (R01859, EC 6.4.1.3). Catalysed by propionyl-CoA carboxylase alpha subunit: pccA (BLTE_17150); propionyl-CoA carboxylase beta subunit: BLTE_17190.
Step 2: (S)-Methylmalonyl-CoA => (R)-Methylmalonyl-CoA. (R)-Methylmalonyl-CoA <=> (S)-Methylmalonyl-CoA (R02765, EC 5.1.99.1). Catalysed by methylmalonyl-CoA/ethylmalonyl-CoA epimerase: BLTE_09280.
Step 3: (R)-Methylmalonyl-CoA <=> Succinyl-CoA (R00833, EC 5.4.99.2). Catalysed by methylmalonyl-CoA mutase: mutA_1 (BLTE_29370), mutA_2 (BLTE_31140).

## Pyruvate oxidation, pyruvate => acetyl-CoA (module M00307, complete in this genome)
Step 1: Pyruvate + Thiamin diphosphate => 2-(alpha-Hydroxyethyl)thiamine diphosphate. Pyruvate + Thiamin diphosphate <=> 2-(alpha-Hydroxyethyl)thiamine diphosphate + CO2 (R00014, EC 1.2.4.1). Catalysed by pyruvate dehydrogenase E1 component subunit alpha: pdhA2 (BLTE_18720); pyruvate dehydrogenase E1 component subunit beta: pdhB (BLTE_18710).
Step 2: 2-(alpha-Hydroxyethyl)thiamine diphosphate + Enzyme N6-(lipoyl)lysine <=> [Dihydrolipoyllysine-residue acetyltransferase] S-acetyldihydrolipoyllysine + Thiamin diphosphate (R03270, EC 1.2.4.1). Catalysed by pyruvate dehydrogenase E1 component subunit alpha: pdhA2; pyruvate dehydrogenase E1 component subunit beta: pdhB.
Step 3: [Dihydrolipoyllysine-residue acetyltransferase] S-acetyldihydrolipoyllysine => Acetyl-CoA + Enzyme N6-(dihydrolipoyl)lysine. Acetyl-CoA + Enzyme N6-(dihydrolipoyl)lysine <=> CoA + [Dihydrolipoyllysine-residue acetyltransferase] S-acetyldihydrolipoyllysine (R02569, EC 2.3.1.12). Catalysed by pyruvate dehydrogenase E2 component (dihydrolipoyllysine-residue acetyltransferase): pdhC (BLTE_18700).
* Alternative to steps 1-3: Pyruvate => Acetyl-CoA. Pyruvate + CoA + NAD+ <=> Acetyl-CoA + CO2 + NADH + H+ (R00209, EC 1.2.1.104). Catalysed by pyruvate dehydrogenase E1 component subunit alpha: pdhA2; pyruvate dehydrogenase E1 component subunit beta: pdhB; dihydrolipoyl dehydrogenase: BLTE_18680, lpdA; pyruvate dehydrogenase E2 component (dihydrolipoyllysine-residue acetyltransferase): pdhC. Alternatively: 2 Reduced ferredoxin + Acetyl-CoA + CO2 + 2 H+ <=> 2 Oxidized ferredoxin + Pyruvate + CoA (R01196, EC 1.2.7.1, 1.2.7.11). Catalysed by 2-oxoglutarate/2-oxoacid ferredoxin oxidoreductase subunit alpha: BLTE_03270, BLTE_14960; 2-oxoglutarate/2-oxoacid ferredoxin oxidoreductase subunit beta: korB, BLTE_14950; pyruvate-ferredoxin/flavodoxin oxidoreductase: BLTE_11770. Alternatively: Pyruvate + CoA + Oxidized flavodoxin <=> Acetyl-CoA + CO2 + Reduced flavodoxin (R10866, EC 1.2.8.1). Catalysed by pyruvate-ferredoxin/flavodoxin oxidoreductase: BLTE_11770.
Step 4: Enzyme N6-(dihydrolipoyl)lysine => Enzyme N6-(lipoyl)lysine. Reaction R07618 (BLTE_18680, lpdA), as in step 6 of module M00009.

## Cysteine biosynthesis, serine => cysteine (module M00021, complete in this genome)
Step 1: L-Serine => O-Acetyl-L-serine. L-Serine + Acetyl-CoA <=> O-Acetyl-L-serine + CoA (R00586, EC 2.3.1.30). Catalysed by serine O-acetyltransferase: cysE_1 (BLTE_08630), cysE_2 (BLTE_13680).
Step 2: O-Acetyl-L-serine + Hydrogen sulfide => L-Cysteine. O-Acetyl-L-serine + Hydrogen sulfide <=> L-Cysteine + Acetate (R00897, EC 2.5.1.47). Catalysed by cysteine synthase: cysK2 (BLTE_08620), cysK (BLTE_31820).

## Phosphate acetyltransferase-acetate kinase pathway, acetyl-CoA => acetate (module M00579, complete in this genome)
Step 1: Acetyl-CoA <=> Acetyl phosphate. Acetyl-CoA + Orthophosphate <=> CoA + Acetyl phosphate (R00230, EC 2.3.1.8). Catalysed by phosphate acetyltransferase: pta (BLTE_25700).
Step 2: Acetyl phosphate <=> Acetate. ATP + Acetate <=> ADP + Acetyl phosphate (R00315, EC 2.7.2.1). Catalysed by acetate kinase: ackA_1 (BLTE_17250), ackA_2 (BLTE_25690).

## CAM (Crassulacean acid metabolism), light (module M00169, complete in this genome)
Step 1: (S)-Malate <=> Pyruvate + CO2. (S)-Malate + NADP+ <=> Pyruvate + CO2 + NADPH + H+ (R00216, EC 1.1.1.40). Catalysed by malate dehydrogenase (oxaloacetate-decarboxylating)(NADP+): BLTE_31780.
Step 2: Pyruvate => Phosphoenolpyruvate. ATP + Pyruvate + Orthophosphate <=> AMP + Phosphoenolpyruvate + Diphosphate (R00206, EC 2.7.9.1). Catalysed by pyruvate, orthophosphate dikinase: ppdK (BLTE_24620).

## Ethylmalonyl pathway (module M00373, partly present)
Step 1: Acetyl-CoA <=> Acetoacetyl-CoA. 2 Acetyl-CoA <=> CoA + Acetoacetyl-CoA (R00238, EC 2.3.1.9). Catalysed by acetyl-CoA C-acetyltransferase: BLTE_16400, BLTE_19480, BLTE_26980, atoB (BLTE_34340).
Step 2: Acetoacetyl-CoA <=> (R)-3-Hydroxybutanoyl-CoA. (R)-3-Hydroxybutanoyl-CoA + NADP+ <=> Acetoacetyl-CoA + NADPH + H+ (R01977, EC 1.1.1.36). Catalysed by acetoacetyl-CoA reductase: phbB (BLTE_34350).
Step 3: (R)-3-Hydroxybutanoyl-CoA <=> Crotonoyl-CoA. (R)-3-Hydroxybutanoyl-CoA <=> Crotonoyl-CoA + H2O (R03027, EC 4.2.1.55). Catalysed by 3-hydroxybutyryl-CoA dehydratase: BLTE_01590.
Step 4: Crotonoyl-CoA => (2S)-Ethylmalonyl-CoA. (2S)-Ethylmalonyl-CoA + NADP+ <=> Crotonoyl-CoA + CO2 + NADPH + H+ (R09291, EC 1.3.1.85). Catalysed by crotonyl-CoA carboxylase/reductase: BLTE_34310.
Step 5: (2S)-Ethylmalonyl-CoA <=> (2R)-Ethylmalonyl-CoA (R09979, EC 5.1.99.1). Catalysed by methylmalonyl-CoA/ethylmalonyl-CoA epimerase: BLTE_09280.
Step 6: (2R)-Ethylmalonyl-CoA <=> (2S)-Methylsuccinyl-CoA (R09292, EC 5.4.99.63). Catalysed by ethylmalonyl-CoA mutase: BLTE_34290.
Step 7: (2S)-Methylsuccinyl-CoA => 2-Methylfumaryl-CoA. (2S)-Methylsuccinyl-CoA + Electron-transferring flavoprotein <=> 2-Methylfumaryl-CoA + Reduced electron-transferring flavoprotein (R09293, EC 1.3.8.12). Catalysed by (2S)-methylsuccinyl-CoA dehydrogenase: BLTE_34660.
Step 8: 2-Methylfumaryl-CoA <=> L-erythro-3-Methylmalyl-CoA. L-erythro-3-Methylmalyl-CoA <=> 2-Methylfumaryl-CoA + H2O (R05076, EC 4.2.1.148). Catalysed by 2-methylfumaryl-CoA hydratase: BLTE_30930.
Step 9: L-erythro-3-Methylmalyl-CoA <=> Propanoyl-CoA + Glyoxylate. Propanoyl-CoA + Glyoxylate <=> L-erythro-3-Methylmalyl-CoA (R00934, EC 4.1.3.24). Catalysed by malyl-CoA/(S)-citramalyl-CoA lyase: mclA (BLTE_09690).
Step 10: Glyoxylate <=> L-Malyl-CoA. L-Malyl-CoA <=> Acetyl-CoA + Glyoxylate (R00473, EC 4.1.3.24). Catalysed by malyl-CoA/(S)-citramalyl-CoA lyase: mclA.
Step 11: L-Malyl-CoA => (S)-Malate. Reaction R10612. No gene is listed for this step.
Step 12: From the product of step 9: Propanoyl-CoA => (S)-Methylmalonyl-CoA. Reaction R01859 (pccA, BLTE_17190), as in step 1 of module M00741.
Step 13: (S)-Methylmalonyl-CoA => (R)-Methylmalonyl-CoA. Reaction R02765 (BLTE_09280), as in step 2 of module M00741.
Step 14: (R)-Methylmalonyl-CoA => Succinyl-CoA. Reaction R00833 (mutA_1, mutA_2), as in step 3 of module M00741.

## Reductive citrate cycle (Arnon-Buchanan cycle) (module M00173, partly present)
Step 1: Acetyl-CoA <=> Pyruvate. Reaction R01196 (BLTE_03270, BLTE_14960, korB, BLTE_14950, BLTE_11770), as in the alternative to steps 1-3 of module M00307. Alternatively: Reaction R10866 (BLTE_11770), as in the alternative to steps 1-3 of module M00307.
Step 2: Pyruvate => Phosphoenolpyruvate. Reaction R00206 (ppdK), as in step 2 of module M00169.
Step 3: Phosphoenolpyruvate => Oxaloacetate. Orthophosphate + Oxaloacetate <=> H2O + Phosphoenolpyruvate + CO2 (R00345, EC 4.1.1.31). Catalysed by phosphoenolpyruvate carboxylase: BLTE_08760.
* Alternative to steps 2-3: Pyruvate => Oxaloacetate. ATP + Pyruvate + HCO3- <=> ADP + Orthophosphate + Oxaloacetate (R00344, EC 6.4.1.1). Catalysed by pyruvate carboxylase: pyc (BLTE_14300).
Step 4: Oxaloacetate <=> (S)-Malate. Reaction R00342 (mdh), as in step 10 of module M00009.
Step 5: (S)-Malate <=> Fumarate. Reaction R01082 (fumC), as in step 9 of module M00009.
Step 6: Fumarate <=> Succinate. Reaction R02164 (sdhA, sdhB, sdhC, BLTE_30960, frdA, BLTE_25000, BLTE_24990, BLTE_24980), as in step 8 of module M00009.
Step 7: Succinate <=> Succinyl-CoA. Reaction R00405 (sucD, sucC), as in step 7 of module M00009.
Step 8: Succinyl-CoA <=> 2-Oxoglutarate. Reaction R01197 (BLTE_03270, BLTE_14960, korB, BLTE_14950, BLTE_14970, korC, BLTE_14940), as in the alternative to steps 4-5 of module M00009.
Step 9: 2-Oxoglutarate <=> Isocitrate. Reaction R00267 (icd), as in step 3 of module M00009.
Step 10: Isocitrate => cis-Aconitate. Reaction R01900 (acnB, acnA), as in step 2 of module M00009.
Step 11: cis-Aconitate => Citrate. Reaction R01325 (acnB, acnA), as in step 2 of module M00009.
Step 12: Citrate => (3S)-Citryl-CoA. Reaction R01322. No gene is listed for this step.
Step 13: (3S)-Citryl-CoA => Oxaloacetate + Acetyl-CoA. Reaction R00354. No gene is listed for this step.

## 3-Hydroxypropionate bi-cycle (module M00376, partly present)
Step 1: Acetyl-CoA => Malonyl-CoA. ATP + Acetyl-CoA + HCO3- <=> ADP + Orthophosphate + Malonyl-CoA (R00742, EC 6.4.1.2). Catalysed by acetyl-CoA carboxylase, biotin carboxylase subunit: accC (BLTE_15580); acetyl-CoA carboxylase carboxyl transferase subunit alpha: accA (BLTE_00040); acetyl-CoA carboxylase carboxyl transferase subunit beta: accD (BLTE_29890); acetyl-CoA carboxylase biotin carboxyl carrier protein: accB_1 (BLTE_15570).
Step 2: Malonyl-CoA => 3-Oxopropanoate. Reaction R00740. No gene is listed for this step.
Step 3: 3-Oxopropanoate => 3-Hydroxypropanoate. Reaction R09289. No gene is listed for this step.
Step 4: 3-Hydroxypropanoate => 3-Hydroxypropionyl-CoA. Reaction R09286. No gene is listed for this step.
Step 5: 3-Hydroxypropionyl-CoA => Propenoyl-CoA. Reaction R03045. No gene is listed for this step.
Step 6: Propenoyl-CoA => Propanoyl-CoA. Reaction R00919. No gene is listed for this step.
Step 7: Propanoyl-CoA => (S)-Methylmalonyl-CoA. Reaction R01859 (pccA, BLTE_17190), as in step 1 of module M00741.
Step 8: (S)-Methylmalonyl-CoA => (R)-Methylmalonyl-CoA. Reaction R02765 (BLTE_09280), as in step 2 of module M00741.
Step 9: (R)-Methylmalonyl-CoA => Succinyl-CoA. Reaction R00833 (mutA_1, mutA_2), as in step 3 of module M00741.
Step 10: Succinyl-CoA <=> Succinate. Reaction R00406. No gene is listed for this step.
Step 11: Succinate <=> Fumarate. Reaction R02164 (sdhA, sdhB, sdhC, BLTE_30960, frdA, BLTE_25000, BLTE_24990, BLTE_24980), as in step 8 of module M00009.
Step 12: Fumarate <=> (S)-Malate. Reaction R01082 (fumC), as in step 9 of module M00009.
Step 13: (S)-Malate <=> L-Malyl-CoA. Reaction R00406. No gene is listed for this step.
Step 14: L-Malyl-CoA <=> Acetyl-CoA + Glyoxylate. Reaction R00473 (mclA), as in step 10 of module M00373.
Step 15: From the product of step 6: Propanoyl-CoA <=> L-erythro-3-Methylmalyl-CoA. Reaction R00934 (mclA), as in step 9 of module M00373.
Step 16: L-erythro-3-Methylmalyl-CoA <=> 2-Methylfumaryl-CoA. Reaction R05076 (BLTE_30930), as in step 8 of module M00373.
Step 17: 2-Methylfumaryl-CoA => 3-Methylfumaryl-CoA. Reaction R09283. No gene is listed for this step.
Step 18: 3-Methylfumaryl-CoA => (3S)-Citramalyl-CoA. Reaction R09282. No gene is listed for this step.
Step 19: (3S)-Citramalyl-CoA <=> Acetyl-CoA + Pyruvate (R00237, EC 4.1.3.25). Catalysed by malyl-CoA/(S)-citramalyl-CoA lyase: mclA.

## Formaldehyde assimilation, serine pathway (module M00346, partly present)
Step 1: Glycine => L-Serine. 5,10-Methylenetetrahydrofolate + Glycine + H2O <=> Tetrahydrofolate + L-Serine (R00945, EC 2.1.2.1). Catalysed by glycine hydroxymethyltransferase: glyA (BLTE_21200).
Step 2: L-Serine => Hydroxypyruvate. Reaction R00588. No gene is listed for this step.
Step 3: Hydroxypyruvate => D-Glycerate. Reaction R01388. No gene is listed for this step.
Step 4: D-Glycerate => 2-Phospho-D-glycerate. D-Glycerate + ATP <=> 2-Phospho-D-glycerate + ADP (R08572, EC 2.7.1.165). Catalysed by glycerate 2-kinase: BLTE_19730.
Step 5: 2-Phospho-D-glycerate <=> Phosphoenolpyruvate. Reaction R00658 (eno), as in step 9 of module M00001.
Step 6: Phosphoenolpyruvate => Oxaloacetate. Reaction R00345 (BLTE_08760), as in step 3 of module M00173.
Step 7: Oxaloacetate <=> (S)-Malate. Reaction R00342 (mdh), as in step 10 of module M00009.
Step 8: (S)-Malate => L-Malyl-CoA. Reaction R01256. No gene is listed for this step.
Step 9: L-Malyl-CoA <=> Glyoxylate. Reaction R00473 (mclA), as in step 10 of module M00373.
Step 10: Glyoxylate => Glycine. Reaction R00588. No gene is listed for this step.

## Methylcitrate cycle (module M00982, partly present)
Step 1: Oxaloacetate + Propanoyl-CoA <=> 2-Methylcitrate. Reaction R00931. No gene is listed for this step.
Step 2: 2-Methylcitrate => 2-Methyl-trans-aconitate. Reaction R11263. No gene is listed for this step.
Step 3: 2-Methyl-trans-aconitate => (Z)-But-2-ene-1,2,3-tricarboxylate. Reaction R11264. No gene is listed for this step.
* Alternative to steps 2-3: 2-Methylcitrate => (Z)-But-2-ene-1,2,3-tricarboxylate. 2-Methylcitrate <=> (Z)-But-2-ene-1,2,3-tricarboxylate + H2O (R04424, EC 4.2.1.79). Catalysed by 2-methylcitrate dehydratase: BLTE_07000.
Step 4: (Z)-But-2-ene-1,2,3-tricarboxylate <=> (2S,3R)-3-Hydroxybutane-1,2,3-tricarboxylate. (2S,3R)-3-Hydroxybutane-1,2,3-tricarboxylate <=> (Z)-But-2-ene-1,2,3-tricarboxylate + H2O (R04425, EC 4.2.1.99). Catalysed by aconitate hydratase 2 / 2-methylisocitrate dehydratase: acnB; aconitate hydratase A / 2-methylisocitrate dehydratase: acnA.
Step 5: (2S,3R)-3-Hydroxybutane-1,2,3-tricarboxylate <=> Succinate. Reaction R00409. No gene is listed for this step.
Step 6: Succinate <=> Fumarate. Reaction R02164 (sdhA, sdhB, sdhC, BLTE_30960, frdA, BLTE_25000, BLTE_24990, BLTE_24980), as in step 8 of module M00009.
Step 7: Fumarate <=> (S)-Malate. Reaction R01082 (fumC), as in step 9 of module M00009.
Step 8: (S)-Malate <=> Oxaloacetate. Reaction R00342 (mdh), as in step 10 of module M00009.

## Further reactions
* D-Ribulose 1,5-bisphosphate => 2-Phosphoglycolate + 3-Phospho-D-glycerate. D-Ribulose 1,5-bisphosphate + Oxygen <=> 3-Phospho-D-glycerate + 2-Phosphoglycolate (R03140, EC 4.1.1.39). Catalysed by ribulose-bisphosphate carboxylase large chain: cbbL, BLTE_21310; ribulose-bisphosphate carboxylase small chain: cbbS.
* Coenzyme M 7-mercaptoheptanoylthreonine-phosphate heterodisulfide => Coenzyme B + Coenzyme M. Coenzyme B + Coenzyme M + 2 Oxidized ferredoxin <=> Coenzyme M 7-mercaptoheptanoylthreonine-phosphate heterodisulfide + 2 Reduced ferredoxin + 2 H+ (R11931, EC 1.8.7.3). Catalysed by heterodisulfide reductase subunit A2: hdrA-2 (BLTE_14930); heterodisulfide reductase subunit B2: BLTE_14980; heterodisulfide reductase subunit C2: BLTE_14840.
* Coenzyme M 7-mercaptoheptanoylthreonine-phosphate heterodisulfide => Coenzyme B + Coenzyme M. Coenzyme B + Coenzyme M + 2 Coenzyme F420 + 2 Reduced ferredoxin + 2 H+ <=> Coenzyme M 7-mercaptoheptanoylthreonine-phosphate heterodisulfide + 2 Reduced coenzyme F420 + 2 Oxidized ferredoxin (R11928, EC 1.8.98.4). Catalysed by heterodisulfide reductase subunit A2: hdrA-2; heterodisulfide reductase subunit B2: BLTE_14980; heterodisulfide reductase subunit C2: BLTE_14840.
* Coenzyme M 7-mercaptoheptanoylthreonine-phosphate heterodisulfide => Coenzyme B + Coenzyme M. Coenzyme B + Coenzyme M + 2 Reduced ferredoxin + 2 H+ <=> Coenzyme M 7-mercaptoheptanoylthreonine-phosphate heterodisulfide + 2 Oxidized ferredoxin + 2 Hydrogen (R11943, EC 1.8.98.5). Catalysed by heterodisulfide reductase subunit A2: hdrA-2; heterodisulfide reductase subunit B2: BLTE_14980; heterodisulfide reductase subunit C2: BLTE_14840; F420-non-reducing hydrogenase iron-sulfur subunit: hdrG (BLTE_14920).
* Coenzyme M 7-mercaptoheptanoylthreonine-phosphate heterodisulfide => Coenzyme B + Coenzyme M. Coenzyme B + Coenzyme M + 2 Reduced ferredoxin + 2 CO2 + 2 H+ <=> Coenzyme M 7-mercaptoheptanoylthreonine-phosphate heterodisulfide + 2 Oxidized ferredoxin + 2 Formate (R11944, EC 1.8.98.6). Catalysed by formate dehydrogenase (coenzyme F420) beta subunit: BLTE_14910; heterodisulfide reductase subunit A2: hdrA-2; heterodisulfide reductase subunit B2: BLTE_14980; heterodisulfide reductase subunit C2: BLTE_14840; F420-non-reducing hydrogenase iron-sulfur subunit: hdrG.
* Acetate => Acetyl-CoA. ATP + Acetate + CoA <=> AMP + Diphosphate + Acetyl-CoA (R00235, EC 6.2.1.1). Catalysed by acetyl-CoA synthetase: BLTE_27000, acsA (BLTE_33140), BLTE_35080.
* CO2 => Formate. Formate + NADP+ <=> CO2 + NADPH + H+ (R00134, EC 1.17.1.10). Catalysed by formate dehydrogenase (NADP+) beta subunit: BLTE_01210.
* 10-Formyltetrahydrofolate => 5,10-Methenyltetrahydrofolate. 5,10-Methenyltetrahydrofolate + H2O <=> 10-Formyltetrahydrofolate + H+ (R01655, EC 3.5.4.9). Catalysed by methylenetetrahydrofolate dehydrogenase (NADP+) / methenyltetrahydrofolate cyclohydrolase: folD (BLTE_33970).
* 5,10-Methenyltetrahydrofolate => 5,10-Methylenetetrahydrofolate. 5,10-Methylenetetrahydrofolate + NADP+ <=> 5,10-Methenyltetrahydrofolate + NADPH (R01220, EC 1.5.1.5). Catalysed by methylenetetrahydrofolate dehydrogenase (NADP+) / methenyltetrahydrofolate cyclohydrolase: folD.
* 5,10-Methylenetetrahydrofolate => 5-Methyltetrahydrofolate. 5-Methyltetrahydrofolate + NAD+ <=> 5,10-Methylenetetrahydrofolate + NADH + H+ (R07168, EC 1.5.1.54). Catalysed by methylenetetrahydrofolate reductase (NADH): metF (BLTE_21840).
* Propanoyl-CoA => Propenoyl-CoA. Electron-transferring flavoprotein + Propanoyl-CoA <=> Reduced electron-transferring flavoprotein + Propenoyl-CoA (R04432, EC 1.3.8.1). Catalysed by butyryl-CoA dehydrogenase: mmgC_3 (BLTE_26970).
* 3-Oxopropanoate => Acetyl-CoA. 3-Oxopropanoate + CoA + NAD+ <=> Acetyl-CoA + CO2 + NADH + H+ (R00705, EC 1.2.1.18, 1.2.1.27). Catalysed by malonate-semialdehyde dehydrogenase (acetylating) / methylmalonate-semialdehyde dehydrogenase: BLTE_19960.
* 3-Oxopropanoate => Acetyl-CoA. 3-Oxopropanoate + CoA + NADP+ <=> Acetyl-CoA + CO2 + NADPH + H+ (R00706, EC 1.2.1.18). Catalysed by malonate-semialdehyde dehydrogenase (acetylating) / methylmalonate-semialdehyde dehydrogenase: BLTE_19960.
* 2-Dehydro-3-deoxy-D-gluconate => 2-Dehydro-3-deoxy-6-phospho-D-gluconate. ATP + 2-Dehydro-3-deoxy-D-gluconate <=> ADP + 2-Dehydro-3-deoxy-6-phospho-D-gluconate (R01541, EC 2.7.1.45). Catalysed by 2-dehydro-3-deoxygluconokinase: BLTE_03090.
* D-Ribose 5-phosphate <=> 5-Phospho-alpha-D-ribose 1-diphosphate. ATP + D-Ribose 5-phosphate <=> AMP + 5-Phospho-alpha-D-ribose 1-diphosphate (R01049, EC 2.7.6.1). Catalysed by ribose-phosphate pyrophosphokinase: prs (BLTE_06330), prsA (BLTE_06490).
* (S)-Malate <=> Acetyl-CoA + Glyoxylate. (S)-Malate + CoA <=> Acetyl-CoA + H2O + Glyoxylate (R00472, EC 2.3.3.9). Catalysed by malate synthase: BLTE_23960.
* Butanoyl-CoA => Crotonoyl-CoA. Butanoyl-CoA + FAD <=> FADH2 + Crotonoyl-CoA (R01175, EC 1.3.8.1). Catalysed by butyryl-CoA dehydrogenase: mmgC_3.
* (S)-3-Hydroxybutanoyl-CoA <=> Acetoacetyl-CoA. (S)-3-Hydroxybutanoyl-CoA + NADP+ <=> Acetoacetyl-CoA + NADPH + H+ (R01976, EC 1.1.1.157). Catalysed by 3-hydroxybutyryl-CoA dehydrogenase: BLTE_19890, hbdA (BLTE_34610).
* 2-Oxoglutarate => Succinyl-CoA. 2-Oxoglutarate + CoA + NAD+ <=> Succinyl-CoA + CO2 + NADH + H+ (R08549, EC 1.2.1.105). Catalysed by 2-oxoglutarate dehydrogenase E1 component: sucA; dihydrolipoyl dehydrogenase: BLTE_18680, lpdA; 2-oxoglutarate dehydrogenase E2 component (dihydrolipoamide succinyltransferase): sucB.
* alpha-D-Glucose 6-phosphate <=> beta-D-Fructose 6-phosphate (R02740, EC 5.3.1.9). Catalysed by glucose-6-phosphate isomerase: BLTE_25160.
* L-Serine => Ammonia + Pyruvate. L-Serine <=> Pyruvate + Ammonia (R00220, EC 4.3.1.19). Catalysed by threonine dehydratase: ilvA (BLTE_04920), BLTE_07660.
* Formate => CO2. Formate + Coenzyme F420 <=> CO2 + Reduced coenzyme F420 (R10797, EC 1.17.98.3). Catalysed by formate dehydrogenase (coenzyme F420) beta subunit: BLTE_14910.
* Dimethylamine => Methylamine. Dimethylamine + H2O + Electron-transferring flavoprotein <=> Methylamine + Formaldehyde + Reduced electron-transferring flavoprotein (R01588, EC 1.5.8.1). Catalysed by dimethylamine/trimethylamine dehydrogenase: BLTE_16710.
* Trimethylamine => Dimethylamine. Trimethylamine + H2O + Electron-transferring flavoprotein <=> Dimethylamine + Formaldehyde + Reduced electron-transferring flavoprotein (R02511, EC 1.5.8.2). Catalysed by dimethylamine/trimethylamine dehydrogenase: BLTE_16710.

## Modules complete in this genome
* Serine biosynthesis, glycerate-3P => serine (M00020)
* Cysteine biosynthesis, serine => cysteine (M00021)
* Citrate cycle, first carbon oxidation, oxaloacetate => 2-oxoglutarate (M00010)
* Citrate cycle, second carbon oxidation, 2-oxoglutarate => oxaloacetate (M00011)
* Glycolysis, core module involving three-carbon compounds (M00002)
* PRPP biosynthesis, ribose-5P => PRPP (M00005)
* Glycolysis (Embden-Meyerhof pathway), glucose => pyruvate (M00001)
* Pentose phosphate pathway, non-oxidative phase, fructose-6P => ribose-5P (M00007)
* Citrate cycle (TCA cycle, Krebs cycle) (M00009)
* Propanoyl-CoA metabolism, propanoyl-CoA => succinyl-CoA (M00741)
* Glycine cleavage system (M00621)
* Phosphate acetyltransferase-acetate kinase pathway, acetyl-CoA => acetate (M00579)
* CAM (Crassulacean acid metabolism), dark (M00168)
* Pyruvate oxidation, pyruvate => acetyl-CoA (M00307)
* Reductive pentose phosphate cycle (Calvin cycle) (M00165)
* CAM (Crassulacean acid metabolism), light (M00169)
